Galactose metabolism in Ligilactobacillus salivarius
Subsystem of Lactobacillus salivarius strain NCIMB8816 (Tjmoutinho/Lactobacillus), a genome-scale metabolic model of Ligilactobacillus salivarius. It holds 12 reactions and 14 genes.
The model file names no subsystems; reactions are grouped by the subsystem or pathway that their identifiers have in BiGG, VMH, KEGG or MetaCyc, so a group may be only a fragment of its pathway.

1. UTP:D-Tagatose 6-phosphate 1-phosphotransferase, EC 2.7.1.11
   UTP + D-Tagatose 6-phosphate <-> UDP + H+ + D-Tagatose 1,6-biphosphate  (cytosol)
   Genes: 1624__SBML_DOT/SBML_DOT__peg_._1269 or 1624__SBML_DOT/SBML_DOT__peg_._554

2. CTP:D-Tagatose 6-phosphate 1-phosphotransferase, EC 2.7.1.11
   CTP + D-Tagatose 6-phosphate <-> H+ + CDP + D-Tagatose 1,6-biphosphate  (cytosol)
   Genes: 1624__SBML_DOT/SBML_DOT__peg_._1269 or 1624__SBML_DOT/SBML_DOT__peg_._554

3. ATP:D-tagatose-6-phosphate 1-phosphotransferase, EC 2.7.1.11, 2.7.1.144, 2.7.1.56
   ATP + D-Tagatose 6-phosphate <-> ADP + H+ + D-Tagatose 1,6-biphosphate  (cytosol)
   Genes: 1624__SBML_DOT/SBML_DOT__peg_._1008 or 1624__SBML_DOT/SBML_DOT__peg_._1557 or (1624__SBML_DOT/SBML_DOT__peg_._1269 or 1624__SBML_DOT/SBML_DOT__peg_._554) or 1624__SBML_DOT/SBML_DOT__peg_._1177

4. ITP:D-Tagatose 6-phosphate 1-phosphotransferase, EC 2.7.1.11
   ITP + D-Tagatose 6-phosphate <-> H+ + IDP + D-Tagatose 1,6-biphosphate  (cytosol)
   Genes: 1624__SBML_DOT/SBML_DOT__peg_._1269 or 1624__SBML_DOT/SBML_DOT__peg_._554

5. UDPglucose 4-epimerase, EC 5.1.3.2
   UDP-glucose <-> UDP-galactose  (cytosol)
   Genes: 1624__SBML_DOT/SBML_DOT__peg_._1178 or 1624__SBML_DOT/SBML_DOT__peg_._1179 or 1624__SBML_DOT/SBML_DOT__peg_._1650 or 1624__SBML_DOT/SBML_DOT__peg_._409

6. UDP-D-galactopyranose furanomutase, EC 5.4.99.9
   UDP-galactose <-> UDP-D-galacto-1,4-furanose  (cytosol)
   Genes: 1624__SBML_DOT/SBML_DOT__peg_._460

7. UTP:alpha-D-galactose-1-phosphate uridylyltransferase, EC 2.7.7.10
   UTP + D-Galactose 1-phosphate <-> PPi + UDP-galactose  (cytosol)
   Genes: 1624__SBML_DOT/SBML_DOT__peg_._1180 or 1624__SBML_DOT/SBML_DOT__peg_._1722

8. a-galactosidase (stachyose), EC 3.2.1.22
   H2O + Stachyose -> Galactose + Melitose  (cytosol)
   Genes: 1624__SBML_DOT/SBML_DOT__peg_._1181 or 1624__SBML_DOT/SBML_DOT__peg_._1695

9. melibiose galactohydrolase, EC 3.2.1.22
   H2O + Melibiose <-> D-Glucose + Galactose  (cytosol)
   Genes: 1624__SBML_DOT/SBML_DOT__peg_._1181 or 1624__SBML_DOT/SBML_DOT__peg_._1695

10. ATP:D-galactose 1-phosphotransferase, EC 2.7.1.6
   ATP + Galactose <-> ADP + H+ + D-Galactose 1-phosphate  (cytosol)
   Genes: 1624__SBML_DOT/SBML_DOT__peg_._1177

11. Raffinose galactohydrolase, EC 3.2.1.22
   H2O + Melitose -> Sucrose + Galactose  (cytosol)
   Genes: 1624__SBML_DOT/SBML_DOT__peg_._1181 or 1624__SBML_DOT/SBML_DOT__peg_._1695

12. rxn03838, EC 3.2.1.22
   H2O + Manninotriose -> Galactose + Melibiose  (cytosol)
   Genes: 1624__SBML_DOT/SBML_DOT__peg_._1181 or 1624__SBML_DOT/SBML_DOT__peg_._1695

Genes: 1624__SBML_DOT/SBML_DOT__peg_._1269, 1624__SBML_DOT/SBML_DOT__peg_._554, 1624__SBML_DOT/SBML_DOT__peg_._1008, 1624__SBML_DOT/SBML_DOT__peg_._1557, 1624__SBML_DOT/SBML_DOT__peg_._1177, 1624__SBML_DOT/SBML_DOT__peg_._1178, 1624__SBML_DOT/SBML_DOT__peg_._1179, 1624__SBML_DOT/SBML_DOT__peg_._1650, 1624__SBML_DOT/SBML_DOT__peg_._409, 1624__SBML_DOT/SBML_DOT__peg_._460, 1624__SBML_DOT/SBML_DOT__peg_._1181, 1624__SBML_DOT/SBML_DOT__peg_._1695, 1624__SBML_DOT/SBML_DOT__peg_._1180, 1624__SBML_DOT/SBML_DOT__peg_._1722